Pathway: Inositol phosphate metabolism - Xanthomonas citri pv. citri NT17
KEGG pathway xcn00562
Organism: Xanthomonas citri pv. citri NT17 (Prokaryotes > Bacteria > other Gammaproteobacteria > Xanthomonas)
Projected from a reference pathway through KEGG orthologs, so not all of it need apply to this organism.
Class: Metabolism > Carbohydrate metabolism

Reactions:
  1D-myo-Inositol 3-phosphate => myo-Inositol. 1D-myo-Inositol 3-phosphate + H2O <=> myo-Inositol + Orthophosphate (R01187, EC 3.1.3.25). Catalysed by myo-inositol-1(or 4)-monophosphatase: J169_02554.
  1-Phosphatidyl-D-myo-inositol => Inositol 1-phosphate. 1-Phosphatidyl-D-myo-inositol + H2O <=> Inositol 1-phosphate + 1,2-Diacyl-sn-glycerol (R03332, EC 3.1.4.3). Catalysed by phospholipase C: J169_03340, J169_01146.
  Inositol 1-phosphate => myo-Inositol. Inositol 1-phosphate + H2O <=> myo-Inositol + Orthophosphate (R01185, EC 3.1.3.25). Catalysed by myo-inositol-1(or 4)-monophosphatase: J169_02554.
  3-Oxopropanoate => Acetyl-CoA. 3-Oxopropanoate + CoA + NAD+ <=> Acetyl-CoA + CO2 + NADH + H+ (R00705, EC 1.2.1.18, 1.2.1.27). Catalysed by malonate-semialdehyde dehydrogenase (acetylating) / methylmalonate-semialdehyde dehydrogenase: J169_01452.
  3-Oxopropanoate => Acetyl-CoA. 3-Oxopropanoate + CoA + NADP+ <=> Acetyl-CoA + CO2 + NADPH + H+ (R00706, EC 1.2.1.18). Catalysed by malonate-semialdehyde dehydrogenase (acetylating) / methylmalonate-semialdehyde dehydrogenase: J169_01452.
  Glycerone phosphate => D-Glyceraldehyde 3-phosphate. D-Glyceraldehyde 3-phosphate <=> Glycerone phosphate (R01015, EC 5.3.1.1). Catalysed by triosephosphate isomerase (TIM): J169_02885.
  myo-Inositol 4-phosphate => myo-Inositol. myo-Inositol 4-phosphate + H2O <=> myo-Inositol + Orthophosphate (R01186, EC 3.1.3.25). Catalysed by myo-inositol-1(or 4)-monophosphatase: J169_02554.
  Phytic acid => D-myo-Inositol 1,2,4,5,6-pentakisphosphate. Phytic acid + H2O <=> D-myo-Inositol 1,2,4,5,6-pentakisphosphate + Orthophosphate (R03371, EC 3.1.3.8). Catalysed by 3-phytase: J169_02693.
  Phytic acid => Inositol 1,2,3,5,6-pentakisphosphate. Phytic acid + H2O <=> Inositol 1,2,3,5,6-pentakisphosphate + Orthophosphate (R03372, EC 3.1.3.26). Catalysed by 4-phytase / acid phosphatase: J169_00674, J169_04308, J169_00934.
